One subsystem of 2702.329 (emmamglass/Gardnerella_Pangenome), a genome-scale metabolic model of Gardnerella vaginalis: 20 reactions and 2 genes.
The model file names no subsystems; reactions are grouped by the subsystem or pathway that their identifiers have in BiGG, VMH, KEGG or MetaCyc, so a group may be only a fragment of its pathway.
The model names genes by KEGG entries, such as abs:AZOBR_p1130155. These are probably homologs, not this organism's own genes.

reaction | equation | compartment | EC | gene rule | PMID
glutathione-S-transferase | 2,3-Epoxyaflatoxin B1 + GSH <-> Aflatoxin B1exo-8,9-epoxide-GSH | cytosol | 2.5.1.18 | abs:AZOBR_p1130155 | -
1,1-Dichloroethylene-Epoxide:Glutathione S-(Chloroepoxyethyl)Transferase [2-(S-Glutathionyl)Acetyl-Chloride-Forming] | 2,2-Dichlorooxirane + GSH <-> 2-(S-Glutathionyl)acetyl chloride + Cl- + H+ | cytosol | 2.5.1.18 | abs:AZOBR_p1130155 | -
Trichloroethene:Glutathione S-(1,2-Dichlorovinyl)Transferase | TCE + GSH <-> DCVG + H+ + Cl- | cytosol | 2.5.1.18 | abs:AZOBR_p1130155 | -
2-(S-Glutathionyl)Acetyl-Chloride:Glutathione 2-(S-Glutathionyl)Acetyltransferase | GSH + 2-(S-Glutathionyl)acetyl chloride <-> 2-(S-Glutathionyl)acetyl glutathione + H+ + Cl- | cytosol | 2.5.1.18 | abs:AZOBR_p1130155 | -
Chloroacetyl-Chloride:Glutathione S-Chloroacetyltransferase | Chloroacetyl chloride + GSH <-> S-(2-Chloroacetyl)glutathione + H+ + Cl- | cytosol | 2.5.1.18 | abs:AZOBR_p1130155 | -
1-Nitro-5-Hydroxy-6-Glutathionyl-5,6-Dihydronaphthalene Glutathione-Lyase (Epoxide-Forming) | 1-Nitronaphthalene-5,6-oxide + GSH <-> 1-Nitro-5-hydroxy-6-glutathionyl-5,6-dihydronaphthalene | cytosol | 2.5.1.18 | abs:AZOBR_p1130155 | -
1-Nitro-7-Hydroxy-8-Glutathionyl-7,8-Dihydronaphthalene Glutathione-Lyase (Epoxide-Forming) | 1-Nitronaphthalene-7,8-oxide + GSH <-> 1-Nitro-7-hydroxy-8-glutathionyl-7,8-dihydronaphthalene | cytosol | 2.5.1.18 | abs:AZOBR_p1130155 | -
2,3-Dihydro-2-S-Glutathionyl-3-Hydroxy Bromobenzene Glutathione-Lyase (Epoxide-Forming) | Bromobenzene-2,3-oxide + GSH <-> 2,3-Dihydro-2-S-glutathionyl-3-hydroxy bromobenzene | cytosol | 2.5.1.18 | abs:AZOBR_p1130155 | -
7,8-dihydro-7-hydroxy-8-S-glutathionyl-benzo[a]pyrene hydrolase | Benzo[a]pyrene-cis-7,8-dihydrodiol + GSH <-> 7,8-Dihydro-7-hydroxy-8-S-glutathionyl-benzo[a]pyrene + H2O | cytosol | 2.5.1.18 | abs:AZOBR_p1130155 | -
(1S)-Hydroxy-(2S)-Glutathionyl-1,2-Dihydronaphthalene Glutathione-Lyase (Epoxide-Forming) | (1S,2R)-Naphthalene epoxide + GSH <-> (1S)-Hydroxy-(2S)-glutathionyl-1,2-dihydronaphthalene | cytosol | 2.5.1.18 | abs:AZOBR_p1130155 | -
S-(2,2-Dichloro-1-Hydroxy)Ethyl-Glutathione 2,2-Dichloroacetaldehyde-Lyase (Glutathione-Forming) | 2,2-Dichloroacetaldehyde + GSH <-> S-(2,2-Dichloro-1-hydroxy)ethyl glutathione | cytosol | 2.5.1.18 | abs:AZOBR_p1130155 | -
4,5-Dihydro-4-Hydroxy-5-S-Glutathionyl-Benzo[A]Pyrene Glutathione-Lyase (Epoxide-Forming) | Benzo[a]pyrene-4,5-oxide + GSH <-> 4,5-Dihydro-4-hydroxy-5-S-glutathionyl-benzo[a]pyrene | cytosol | 2.5.1.18 | abs:AZOBR_p1130155 | -
2-Bromoacetaldehyde:Glutathione S-(Formylmethyl)Transferase | 2-Bromoacetaldehyde + GSH <-> HBr + S-(Formylmethyl)glutathione + H+ | cytosol | 2.5.1.18 | abs:AZOBR_p1130155 | -
1,2-Dibromoethane:Glutathione Ethylenetransferase | 1,2-Dibromoethane + GSH <-> Glutathione episulfonium ion + H+ + 2 HBr | cytosol | 2.5.1.18 | abs:AZOBR_p1130155 | -
(1R)-Glutathionyl-(2R)-Hydroxy-1,2-Dihydronaphthalene Glutathione-Lyase (Epoxide-Forming) | GSH + (1S,2R)-Naphthalene epoxide <-> (1R)-Glutathionyl-(2R)-hydroxy-1,2-dihydronaphthalene | cytosol | 2.5.1.18 | abs:AZOBR_p1130155 | -
3,4-Dihydro-3-Hydroxy-4-S-Glutathionyl Bromobenzene Glutathione-Lyase (Epoxide-Forming) | Bromobenzene-3,4-oxide + GSH <-> 3,4-Dihydro-3-hydroxy-4-S-glutathionyl bromobenzene | cytosol | 2.5.1.18 | abs:AZOBR_p1130155 | -
1-Nitro-5-Glutathionyl-6-Hydroxy-5,6-Dihydronaphthalene Glutathione-Lyase (Epoxide-Forming) | GSH + 1-Nitronaphthalene-5,6-oxide <-> 1-Nitro-5-glutathionyl-6-hydroxy-5,6-dihydronaphthalene | cytosol | 2.5.1.18 | abs:AZOBR_p1130155 | -
(1R)-Hydroxy-(2R)-Glutathionyl-1,2-Dihydronaphthalene Glutathione-Lyase (Epoxide-Forming) | (1R,2S)-Naphthalene epoxide + GSH <-> (1R)-Hydroxy-(2R)-glutathionyl-1,2-dihydronaphthalene | cytosol | 2.5.1.18 | abs:AZOBR_p1130155 | -
1-Nitro-7-Glutathionyl-8-Hydroxy-7,8-Dihydronaphthalene Glutathione-Lyase (Epoxide-Forming) | GSH + 1-Nitronaphthalene-7,8-oxide <-> 1-Nitro-7-glutathionyl-8-hydroxy-7,8-dihydronaphthalene | cytosol | 2.5.1.18 | abs:AZOBR_p1130155 | -
Trichloroethanol:NAD+ oxidoreductase | Chloral hydrate + NADH + H+ <-> Trichloroethanol + H2O + NAD | cytosol | 1.1.1.1 | gvg:HMPREF0421_20841 | -

Genes: abs:AZOBR_p1130155, gvg:HMPREF0421_20841

Subsystem: Metabolism of xenobiotics by cytochrome P450